One subsystem of YL2 (AGStecher/OMM12-Resource), a genome-scale metabolic model of Bifidobacterium animalis: 3 reactions.

reaction | equation | compartment | EC | gene rule | PMID
ATP:D-fructose 6-phosphotransferase | ATP + D-Fructose => H+ + ADP + D-fructose-6-phosphate | cytosol | 2.7.1.4 | - | -
ATP:D-fructose 6-phosphotransferase | ATP + D-Fructose => H+ + ADP + 6-O-phosphonato-beta-D-fructofuranose | cytosol | 2.7.1.4 | - | -
ATP:D-fructose 6-phosphotransferase | ATP + FRUCTOSE => H+ + ADP + 6-O-phosphonato-beta-D-fructofuranose | cytosol | 2.7.1.4 | - | -

Subsystem: D-sorbitol degradation I